One subsystem of Development C. militaris GSMM  (PanyawarinSoommat/Development-Cordyceps-militaris), a genome-scale metabolic model of an organism or community that the file does not name: 7 reactions.

- 0.28935 l-alanine + 0.18756 l-arginine + 0.0983 l-asparagine + 0.16889 l-aspartate + 45 atp + 0.03792 l-cysteine + 0.11668 l-glutamine + 0.1651 l-glutamate + 0.20447 glycine + 45 h2o + 0.07263 l-histidine + 0.13009 l-isoleucine + 0.26281 l-leucine + 0.13009 l-lysine + 0.06475 l-methionine + 0.10559 l-phenylalanine + 0.17793 l-proline + 0.22927 l-serine + 0.17297 l-threonine + 0.04259 l-tryptophan + 0.07701 l-tyrosine + 0.18318 l-valine -> 45 adp + 45 phosphate + protein in the cytosol. C militaris protein formulation, no gene assigned. Biomass biosynthesis
- 89.5 atp + 89.5 h2o + lipid + 0.00662 d-mannitol + protein + 1e-05 gamma-aminobutyrate + 1e-05 cordycepin + carbohydrate + deoxyribonucleic acids + ribonucleic acids -> 89.5 adp + biomass + 89.5 phosphate in the cytosol. C militaris biomass formulation, no gene assigned. Biomass biosynthesis
- 1.4 atp + 0.00507 damp + 0.00536 dcmp + 0.00536 dgmp + 0.00507 dtmp + 1.4 h2o -> 1.4 adp + 1.4 phosphate + deoxyribonucleic acids in the cytosol. C militaris DNA formulation, no gene assigned. Biomass biosynthesis
- 0.03577 amp + 7.2 atp + 0.04549 cmp + 0.04549 gmp + 7.2 h2o + 0.03577 ump -> 7.2 adp + 7.2 phosphate + ribonucleic acids in the cytosol. C militaris RNA formulation, no gene assigned. Biomass biosynthesis
- 8.1 atp + 0.00757 ethanolamine + 0.05253 glycerol 3-phosphate + 8.1 h2o + 3e-05 phytosphingosine + 0.00016 laurate + 0.00016 myristate + 0.07058 palmitate + 0.0725 stearate + 2e-05 sphinganine + 0.00037 arachidate + 0.00078 ergosterol + 0.01086 choline + 0.00055 pentadecanoate + 0.00564 hexadecenoate + 0.00197 linolenate + 0.09821 linoleate + 0.02478 oleate -> 8.1 adp + lipid + 8.1 phosphate in the cytosol. C militaris lipid formulation, no gene assigned. Biomass biosynthesis
- 35 atp + 35 h2o + 0.02465 udp-n-acetyl-d-glucosamine + 0.02024 gdp-mannose + 0.01437 udp-d-galactose + 0.1102 udp-glucose + 0.63086 1,3-beta-d-glucan -> 35 adp + 35 phosphate + carbohydrate in the cytosol. C militaris carbohydrate formulation, no gene assigned. Biomass biosynthesis
- 1.04 atp + 1.04 h2o -> 1.04 adp + 1.04 phosphate in the cytosol. C militaris ATP maintenance, no gene assigned. Biomass biosynthesis

Subsystem: Biomass biosynthesis